iECIAI1_1343 (SBRG/bigg_models_data): 4 hydroxyphenylacetate catabolism
Organism: an organism or community that the file does not name
8 reactions and 8 genes.
The model file names no subsystems; reactions are grouped by the subsystem or pathway that their identifiers have in BiGG, VMH, KEGG or MetaCyc, so a group may be only a fragment of its pathway.

- 4-Hydroxyphenylacetate + O2 + NADH + H+ => 3-4-Dihydroxyphenylacetate + NAD+ + H2O in the cytosol. 4 hydroxyphenylacetate 3 monooxygenase nadh (EC 1.14.14.9), encoded by ECIAI1_4566 or ECIAI1_4567.
- 3-4-Dihydroxyphenylacetate + O2 => H+ + 2-Hydroxy-5-carboxymethylmuconate-Semialdehyde in the cytosol. 3 4 dihydroxyphenylacetate 2 3 dioxygenase (EC 1.13.11.15), encoded by ECIAI1_4573.
- NAD+ + H2O + 2-Hydroxy-5-carboxymethylmuconate-Semialdehyde => 5-Carboxymethyl-2-hydroxymuconate + NADH + 2 H+ in the cytosol. 4 carboxy 2 hydroxymuconate 6 semialdehyde dehydrogenase (EC 1.1.1.312, 1.2.1.60), encoded by ECIAI1_4574.
- 5-Carboxymethyl-2-hydroxymuconate => 5-Carboxy-2-oxohept-3-enedioate in the cytosol. 5 carboxymethyl 2 hydroxymuconate delta isomerase (EC 5.3.3.10), encoded by ECIAI1_4572.
- H+ + 5-Carboxy-2-oxohept-3-enedioate => CO2 + 2-Hydroxyhepta-2-4-dienedioate in the cytosol. 5 carboxy 2 oxohept 3 enedioate decarboxylation, encoded by ECIAI1_4575.
- H2O + 2-Hydroxyhepta-2-4-dienedioate => 4-Hydroxy-2-ketopimelate in the cytosol. 2hh24dd hydratase, encoded by ECIAI1_4571.
- 4-Hydroxy-2-ketopimelate => Pyruvate + Succinic semialdehyde in the cytosol. 4h2kpi Lyase (EC 4.1.2.52), encoded by ECIAI1_4570.
- FADH2 + 4-Hydroxyphenylacetate + O2 => 3-4-Dihydroxyphenylacetate + FAD + H2O in the cytosol. 4 hydroxyphenylacetate 3 monooxygenase FADH2 (EC 1.14.14.9), encoded by ECIAI1_4567.